Pathway: Metabolic pathways - Lactococcus lactis subsp. lactis IO-1 (part 2 of 5)
KEGG pathway lls01100
Organism: Lactococcus lactis subsp. lactis IO-1 (Prokaryotes > Bacteria > Bacilli > Lactococcus)
Genes are placed on KEGG's reference pathway by orthology. The organism may not use every step.

Methionine biosynthesis, aspartate => homoserine => methionine (module M00017, complete in this genome)
(3) L-Aspartate 4-semialdehyde <=> L-Homoserine. L-Homoserine + NAD+ <=> L-Aspartate 4-semialdehyde + NADH + H+ (R01773, EC 1.1.1.3). Catalysed by homoserine dehydrogenase: hom (lilo_1061). Alternatively: L-Homoserine + NADP+ <=> L-Aspartate 4-semialdehyde + NADPH + H+ (R01775, EC 1.1.1.3). Catalysed by homoserine dehydrogenase: hom.
(4) L-Homoserine <=> O-Succinyl-L-homoserine. Succinyl-CoA + L-Homoserine <=> CoA + O-Succinyl-L-homoserine (R01777, EC 2.3.1.46). Catalysed by homoserine O-succinyltransferase/O-acetyltransferase: metA (lilo_1924).
(5) O-Succinyl-L-homoserine <=> L-Cystathionine. O-Succinyl-L-homoserine + L-Cysteine <=> L-Cystathionine + Succinate (R03260, EC 2.5.1.48). Catalysed by cystathionine gamma-synthase: metB1 (lilo_1923).
(6) From the product of step 3: L-Homoserine <=> O-Phospho-L-homoserine. ATP + L-Homoserine <=> ADP + O-Phospho-L-homoserine (R01771, EC 2.7.1.39). Catalysed by homoserine kinase: thrB (lilo_1062).
(7) O-Phospho-L-homoserine <=> L-Cystathionine. Reaction R13363. No gene is listed for this step.
(8) L-Cystathionine <=> L-Homocysteine. L-Cystathionine + H2O <=> L-Homocysteine + Ammonia + Pyruvate (R01286, EC 4.4.1.13). Catalysed by cysteine-S-conjugate beta-lyase: metB2 (lilo_0718); cysteine-S-conjugate beta-lyase: ytjE (lilo_1922).
(9) L-Homocysteine <=> L-Methionine. 5-Methyltetrahydropteroyltri-L-glutamate + L-Homocysteine <=> Tetrahydropteroyltri-L-glutamate + L-Methionine (R04405, EC 2.1.1.14). Catalysed by 5-methyltetrahydropteroyltriglutamate--homocysteine methyltransferase: metE (lilo_1193).

Citrate cycle, first carbon oxidation, oxaloacetate => 2-oxoglutarate (module M00010, complete in this genome)
(1) Oxaloacetate + Acetyl-CoA <=> Citrate. Citrate + CoA <=> Acetyl-CoA + H2O + Oxaloacetate (R00351, EC 2.3.3.1, 2.3.3.5). Catalysed by citrate synthase: gltA (lilo_0538).
(2) Citrate <=> Isocitrate. Citrate <=> cis-Aconitate + H2O (R01325, EC 4.2.1.3). Catalysed by aconitate hydratase: citB (lilo_0539). Then: Isocitrate <=> cis-Aconitate + H2O (R01900, EC 4.2.1.3). Catalysed by aconitate hydratase: citB. Alternatively: Citrate <=> Isocitrate (R01324, EC 4.2.1.3). Catalysed by aconitate hydratase: citB.
(3) Isocitrate <=> 2-Oxoglutarate. Isocitrate + NADP+ <=> Oxalosuccinate + NADPH + H+ (R01899, EC 1.1.1.42). Catalysed by isocitrate dehydrogenase: icd (lilo_0540). Then: Oxalosuccinate <=> 2-Oxoglutarate + CO2 (R00268, EC 1.1.1.42). Catalysed by isocitrate dehydrogenase: icd. Alternatively: Isocitrate + NADP+ <=> 2-Oxoglutarate + CO2 + NADPH + H+ (R00267, EC 1.1.1.42). Catalysed by isocitrate dehydrogenase: icd.

UDP-MurNAc biosynthesis, Fru-6P => UDP-MurNAc (module M00995, complete in this genome)
(1) D-Fructose 6-phosphate <=> D-Glucosamine 6-phosphate. L-Glutamine + D-Fructose 6-phosphate <=> L-Glutamate + D-Glucosamine 6-phosphate (R00768, EC 2.6.1.16). Catalysed by glutamine---fructose-6-phosphate transaminase (isomerizing): glmS (lilo_0947).
(2) D-Glucosamine 6-phosphate <=> alpha-D-Glucosamine 1-phosphate. alpha-D-Glucosamine 1-phosphate <=> D-Glucosamine 6-phosphate (R02060, EC 5.4.2.10). Catalysed by phosphoglucosamine mutase: femD (lilo_0390).
(3) alpha-D-Glucosamine 1-phosphate <=> N-Acetyl-alpha-D-glucosamine 1-phosphate. Acetyl-CoA + alpha-D-Glucosamine 1-phosphate <=> CoA + N-Acetyl-alpha-D-glucosamine 1-phosphate (R05332, EC 2.3.1.157). Catalysed by bifunctional UDP-N-acetylglucosamine pyrophosphorylase / glucosamine-1-phosphate N-acetyltransferase: glmU (lilo_1887).
(4) N-Acetyl-alpha-D-glucosamine 1-phosphate <=> UDP-N-acetyl-alpha-D-glucosamine. UTP + N-Acetyl-alpha-D-glucosamine 1-phosphate <=> Diphosphate + UDP-N-acetyl-alpha-D-glucosamine (R00416, EC 2.7.7.23). Catalysed by bifunctional UDP-N-acetylglucosamine pyrophosphorylase / glucosamine-1-phosphate N-acetyltransferase: glmU.
(5) UDP-N-acetyl-alpha-D-glucosamine <=> UDP-N-acetyl-3-(1-carboxyvinyl)-D-glucosamine. Phosphoenolpyruvate + UDP-N-acetyl-alpha-D-glucosamine <=> UDP-N-acetyl-3-(1-carboxyvinyl)-D-glucosamine + Orthophosphate (R00660, EC 2.5.1.7). Catalysed by UDP-N-acetylglucosamine 1-carboxyvinyltransferase: murA1 (lilo_0271), murA2 (lilo_0438).
(6) UDP-N-acetyl-3-(1-carboxyvinyl)-D-glucosamine <=> UDP-N-acetylmuramate. UDP-N-acetylmuramate + NAD+ <=> UDP-N-acetyl-3-(1-carboxyvinyl)-D-glucosamine + NADH + H+ (R03191, EC 1.3.1.98). Catalysed by UDP-N-acetylmuramate dehydrogenase: murB (lilo_1064). Alternatively: UDP-N-acetylmuramate + NADP+ <=> UDP-N-acetyl-3-(1-carboxyvinyl)-D-glucosamine + NADPH + H+ (R03192, EC 1.3.1.98). Catalysed by UDP-N-acetylmuramate dehydrogenase: murB.

Tryptophan biosynthesis, chorismate => tryptophan (module M00023, complete in this genome)
(1) Chorismate <=> Anthranilate. Chorismate + Ammonia <=> Anthranilate + Pyruvate + H2O (R00985, EC 4.1.3.27). Catalysed by anthranilate synthase component I: trpE (lilo_1388); anthranilate synthase component II: trpG (lilo_1387). Alternatively: Chorismate + L-Glutamine <=> Anthranilate + Pyruvate + L-Glutamate (R00986, EC 4.1.3.27). Catalysed by anthranilate synthase component I: trpE; anthranilate synthase component II: trpG.
(2) Anthranilate <=> N-(5-Phospho-D-ribosyl)anthranilate. N-(5-Phospho-D-ribosyl)anthranilate + Diphosphate <=> Anthranilate + 5-Phospho-alpha-D-ribose 1-diphosphate (R01073, EC 2.4.2.18). Catalysed by anthranilate phosphoribosyltransferase: trpD (lilo_1386).
(3) N-(5-Phospho-D-ribosyl)anthranilate <=> 1-(2-Carboxyphenylamino)-1-deoxy-D-ribulose 5-phosphate (R03509, EC 5.3.1.24). Catalysed by phosphoribosylanthranilate isomerase: trpF (lilo_1383).
(4) 1-(2-Carboxyphenylamino)-1-deoxy-D-ribulose 5-phosphate <=> Indoleglycerol phosphate. 1-(2-Carboxyphenylamino)-1-deoxy-D-ribulose 5-phosphate <=> Indoleglycerol phosphate + CO2 + H2O (R03508, EC 4.1.1.48). Catalysed by indole-3-glycerol phosphate synthase: trpC (lilo_1384).
(5) Indoleglycerol phosphate <=> L-Tryptophan. L-Serine + Indoleglycerol phosphate <=> L-Tryptophan + D-Glyceraldehyde 3-phosphate + H2O (R02722, EC 4.2.1.20). Catalysed by tryptophan synthase alpha chain: trpA (lilo_1380); tryptophan synthase beta chain: trpB (lilo_1381).

Ornithine biosynthesis, glutamate => ornithine (module M00028, complete in this genome)
(1) L-Glutamate <=> N-Acetyl-L-glutamate. Acetyl-CoA + L-Glutamate <=> CoA + N-Acetyl-L-glutamate (R00259, EC 2.3.1.1). Catalysed by glutamate N-acetyltransferase / amino-acid N-acetyltransferase: argJ (lilo_0737).
(2) N-Acetyl-L-glutamate <=> N-Acetyl-L-glutamate 5-phosphate. ATP + N-Acetyl-L-glutamate <=> ADP + N-Acetyl-L-glutamate 5-phosphate (R02649, EC 2.7.2.8). Catalysed by acetylglutamate kinase: argB (lilo_0739).
(3) N-Acetyl-L-glutamate 5-phosphate <=> N-Acetyl-L-glutamate 5-semialdehyde. N-Acetyl-L-glutamate 5-semialdehyde + Orthophosphate + NADP+ <=> N-Acetyl-L-glutamate 5-phosphate + NADPH + H+ (R03443, EC 1.2.1.38). Catalysed by N-acetyl-gamma-glutamyl-phosphate reductase: argC (lilo_0736).
(4) N-Acetyl-L-glutamate 5-semialdehyde <=> N-Acetylornithine. N-Acetylornithine + 2-Oxoglutarate <=> N-Acetyl-L-glutamate 5-semialdehyde + L-Glutamate (R02283, EC 2.6.1.11). Catalysed by acetylornithine/N-succinyldiaminopimelate aminotransferase: argD (lilo_0738).
(5) N-Acetylornithine <=> L-Ornithine. N-Acetylornithine + H2O <=> Acetate + L-Ornithine (R00669, EC 3.5.1.16). Catalysed by acetylornithine deacetylase: argE (lilo_0453). Alternatively: N-Acetylornithine + L-Glutamate <=> L-Ornithine + N-Acetyl-L-glutamate (R02282, EC 2.3.1.35). Catalysed by glutamate N-acetyltransferase / amino-acid N-acetyltransferase: argJ.

Glucuronate degradation, glucuronate => pyruvate + glyceraldehyde-3P (module M00061, complete in this genome)
(1) D-Glucuronate <=> D-Fructuronate (R01482, EC 5.3.1.12). Catalysed by glucuronate isomerase: uxaC (lilo_1554).
(2) D-Fructuronate <=> D-Mannonate. D-Mannonate + NAD+ <=> D-Fructuronate + NADH + H+ (R02454, EC 1.1.1.57). Catalysed by fructuronate reductase: uxuB (lilo_1558).
(3) D-Mannonate <=> 2-Dehydro-3-deoxy-D-gluconate. D-Mannonate <=> 2-Dehydro-3-deoxy-D-gluconate + H2O (R05606, EC 4.2.1.8). Catalysed by mannonate dehydratase: uxuA (lilo_1557).
(4) 2-Dehydro-3-deoxy-D-gluconate <=> 2-Dehydro-3-deoxy-6-phospho-D-gluconate. ATP + 2-Dehydro-3-deoxy-D-gluconate <=> ADP + 2-Dehydro-3-deoxy-6-phospho-D-gluconate (R01541, EC 2.7.1.45). Catalysed by 2-dehydro-3-deoxygluconokinase: kdgK (lilo_1553).
(5) 2-Dehydro-3-deoxy-6-phospho-D-gluconate <=> Pyruvate + D-Glyceraldehyde 3-phosphate. 2-Dehydro-3-deoxy-6-phospho-D-gluconate <=> D-Glyceraldehyde 3-phosphate + Pyruvate (R05605, EC 4.1.2.14). Catalysed by 2-dehydro-3-deoxyphosphogluconate aldolase / (4S)-4-hydroxy-2-oxoglutarate aldolase: kdgA (lilo_1552).

Pentose phosphate pathway, oxidative phase, glucose-6P => ribulose-5P (module M00006, complete in this genome)
(1) beta-D-Glucose 6-phosphate <=> D-Glucono-1,5-lactone 6-phosphate. beta-D-Glucose 6-phosphate + NADP+ <=> D-Glucono-1,5-lactone 6-phosphate + NADPH + H+ (R02736, EC 1.1.1.363, 1.1.1.49). Catalysed by glucose-6-phosphate 1-dehydrogenase: zwf (lilo_2190). Alternatively: beta-D-Glucose 6-phosphate + NAD+ <=> D-Glucono-1,5-lactone 6-phosphate + NADH + H+ (R10907, EC 1.1.1.363). Catalysed by glucose-6-phosphate 1-dehydrogenase: zwf.
(2) D-Glucono-1,5-lactone 6-phosphate <=> 6-Phospho-D-gluconate. D-Glucono-1,5-lactone 6-phosphate + H2O <=> 6-Phospho-D-gluconate (R02035, EC 3.1.1.31). Catalysed by 6-phosphogluconolactonase: ywcC (lilo_2128).
(3) 6-Phospho-D-gluconate <=> D-Ribulose 5-phosphate. 6-Phospho-D-gluconate + NADP+ <=> D-Ribulose 5-phosphate + CO2 + NADPH + H+ (R01528, EC 1.1.1.44). Catalysed by 6-phosphogluconate dehydrogenase: gnd (lilo_0507), gntZ (lilo_2156). Alternatively: 6-Phospho-D-gluconate + NAD+ <=> D-Ribulose 5-phosphate + CO2 + NADH + H+ (R10221, EC 1.1.1.343). Catalysed by 6-phosphogluconate dehydrogenase: gnd, gntZ.

C1-unit interconversion, prokaryotes (module M00140, complete in this genome)
(1) Tetrahydrofolate <=> 5,10-Methylenetetrahydrofolate. 5,10-Methylenetetrahydrofolate + Glycine + H2O <=> Tetrahydrofolate + L-Serine (R00945, EC 2.1.2.1). Catalysed by glycine hydroxymethyltransferase: glyA (lilo_0487).
(2) 5,10-Methylenetetrahydrofolate <=> 5,10-Methenyltetrahydrofolate. 5,10-Methylenetetrahydrofolate + NADP+ <=> 5,10-Methenyltetrahydrofolate + NADPH (R01220, EC 1.5.1.5). Catalysed by methylenetetrahydrofolate dehydrogenase (NADP+) / methenyltetrahydrofolate cyclohydrolase: folD (lilo_0789).
(3) 5,10-Methenyltetrahydrofolate <=> 10-Formyltetrahydrofolate. 5,10-Methenyltetrahydrofolate + H2O <=> 10-Formyltetrahydrofolate + H+ (R01655, EC 3.5.4.9). Catalysed by methylenetetrahydrofolate dehydrogenase (NADP+) / methenyltetrahydrofolate cyclohydrolase: folD.
(4) 10-Formyltetrahydrofolate <=> Tetrahydrofolate. Tetrahydrofolate + Formate + ATP <=> ADP + Orthophosphate + 10-Formyltetrahydrofolate (R00943, EC 6.3.4.3). Catalysed by formate--tetrahydrofolate ligase: fhs (lilo_0883).

Coenzyme A biosynthesis, pantothenate => CoA (module M00120, complete in this genome)
(1) Pantothenate <=> D-4'-Phosphopantothenate. ATP + Pantothenate <=> ADP + D-4'-Phosphopantothenate (R03018, EC 2.7.1.33). Catalysed by type I pantothenate kinase: coaA (lilo_1361).
(2) D-4'-Phosphopantothenate <=> (R)-4'-Phosphopantothenoyl-L-cysteine. CTP + D-4'-Phosphopantothenate + L-Cysteine <=> CMP + Diphosphate + (R)-4'-Phosphopantothenoyl-L-cysteine (R04231, EC 6.3.2.5). Catalysed by phosphopantothenate---cysteine ligase (CTP): dfpB (lilo_0460).
(3) (R)-4'-Phosphopantothenoyl-L-cysteine <=> Pantetheine 4'-phosphate. (R)-4'-Phosphopantothenoyl-L-cysteine <=> Pantetheine 4'-phosphate + CO2 (R03269, EC 4.1.1.36). Catalysed by phosphopantothenoylcysteine decarboxylase: dfpA (lilo_0459).
(4) Pantetheine 4'-phosphate <=> Dephospho-CoA. ATP + Pantetheine 4'-phosphate <=> Diphosphate + Dephospho-CoA (R03035, EC 2.7.7.3). Catalysed by pantetheine-phosphate adenylyltransferase: kdtB (lilo_2136).
(5) Dephospho-CoA <=> CoA. ATP + Dephospho-CoA <=> ADP + CoA (R00130, EC 2.7.1.24). Catalysed by dephospho-CoA kinase: yggA (lilo_0533).

Galactose degradation, Leloir pathway, galactose => alpha-D-glucose-1P (module M00632, complete in this genome)
(1) D-Galactose <=> alpha-D-Galactose (R10619, EC 5.1.3.3). Catalysed by aldose 1-epimerase: xylM (lilo_1427), galM (lilo_1972).
(2) alpha-D-Galactose <=> alpha-D-Galactose 1-phosphate. ATP + alpha-D-Galactose <=> ADP + alpha-D-Galactose 1-phosphate (R01092, EC 2.7.1.6). Catalysed by galactokinase: galK (lilo_1971).
(3) alpha-D-Galactose 1-phosphate + UDP-glucose <=> UDP-alpha-D-galactose + D-Glucose 1-phosphate. UDP-glucose + alpha-D-Galactose 1-phosphate <=> D-Glucose 1-phosphate + UDP-alpha-D-galactose (R00955, EC 2.7.7.12). Catalysed by UDPglucose--hexose-1-phosphate uridylyltransferase: galT (lilo_1970).
(4) UDP-alpha-D-galactose <=> UDP-glucose. UDP-glucose <=> UDP-alpha-D-galactose (R00291, EC 5.1.3.2). Catalysed by UDP-glucose 4-epimerase: galE (lilo_1969).

Leucine biosynthesis, 2-oxoisovalerate => 2-oxoisocaproate (module M00432, complete in this genome)
(1) 3-Methyl-2-oxobutanoic acid + Acetyl-CoA <=> alpha-Isopropylmalate. alpha-Isopropylmalate + CoA <=> Acetyl-CoA + 3-Methyl-2-oxobutanoic acid + H2O (R01213, EC 2.3.3.13). Catalysed by 2-isopropylmalate synthase: lilo_1107.
(2) alpha-Isopropylmalate => (2R,3S)-3-Isopropylmalate. alpha-Isopropylmalate <=> 2-Isopropylmaleate + H2O (R03968, EC 4.2.1.33). Catalysed by 3-isopropylmalate/(R)-2-methylmalate dehydratase large subunit: leuC (lilo_1109); 3-isopropylmalate/(R)-2-methylmalate dehydratase small subunit: leuD (lilo_1110). Then: (2R,3S)-3-Isopropylmalate <=> 2-Isopropylmaleate + H2O (R04001, EC 4.2.1.33). Catalysed by 3-isopropylmalate/(R)-2-methylmalate dehydratase large subunit: leuC; 3-isopropylmalate/(R)-2-methylmalate dehydratase small subunit: leuD.
(3) (2R,3S)-3-Isopropylmalate <=> 4-Methyl-2-oxopentanoate. (2R,3S)-3-Isopropylmalate + NAD+ <=> (2S)-2-Isopropyl-3-oxosuccinate + NADH + H+ (R04426, EC 1.1.1.85). Catalysed by 3-isopropylmalate dehydrogenase: leuB (lilo_1108). Then: 4-Methyl-2-oxopentanoate + CO2 <=> (2S)-2-Isopropyl-3-oxosuccinate (R01652). Non-enzymatic.

Fatty acid biosynthesis, initiation (module M00082, complete in this genome)
(1) Acetyl-CoA <=> Malonyl-CoA. ATP + Acetyl-CoA + HCO3- <=> ADP + Orthophosphate + Malonyl-CoA (R00742, EC 6.4.1.2). Catalysed by acetyl-CoA carboxylase, biotin carboxylase subunit: accC (lilo_0709); acetyl-CoA carboxylase carboxyl transferase subunit alpha: accA (lilo_0711); acetyl-CoA carboxylase carboxyl transferase subunit beta: accD (lilo_0710); acetyl-CoA carboxylase biotin carboxyl carrier protein: accB (lilo_0707).
(2) Malonyl-CoA <=> Malonyl-[acyl-carrier protein]. Malonyl-CoA + Acyl-carrier protein <=> CoA + Malonyl-[acyl-carrier protein] (R01626, EC 2.3.1.39). Catalysed by [acyl-carrier-protein] S-malonyltransferase: fabD (lilo_0704).
(3) From the substrate of step 1: Acetyl-CoA <=> Acetyl-[acyl-carrier protein]. Reaction R01624. No gene is listed for this step.
(4) Acetyl-[acyl-carrier protein] + Malonyl-[acyl-carrier protein] <=> Acetoacetyl-[acp]. Reaction R04355 (fabF), as in step 1 of module M00083.
  Alternative to steps 3-4: Acetyl-CoA + Malonyl-[acyl-carrier protein] <=> Acetoacetyl-[acp]. Acetyl-CoA + Malonyl-[acyl-carrier protein] <=> Acetoacetyl-[acp] + CoA + CO2 (R10707, EC 2.3.1.180). Catalysed by 3-oxoacyl-[acyl-carrier-protein] synthase III: fabH (lilo_0702).

Pyruvate oxidation, pyruvate => acetyl-CoA (module M00307, complete in this genome)
(1) Pyruvate + Thiamin diphosphate => 2-(alpha-Hydroxyethyl)thiamine diphosphate. Pyruvate + Thiamin diphosphate <=> 2-(alpha-Hydroxyethyl)thiamine diphosphate + CO2 (R00014, EC 1.2.4.1, 2.2.1.6). Catalysed by pyruvate dehydrogenase E1 component subunit alpha: pdhA (lilo_0036); pyruvate dehydrogenase E1 component subunit beta: pdhB (lilo_0035); acetolactate synthase I/II/III large subunit: als, ilvB; acetolactate synthase I/III small subunit: ilvN.
(2) 2-(alpha-Hydroxyethyl)thiamine diphosphate + Enzyme N6-(lipoyl)lysine <=> [Dihydrolipoyllysine-residue acetyltransferase] S-acetyldihydrolipoyllysine + Thiamin diphosphate (R03270, EC 1.2.4.1). Catalysed by pyruvate dehydrogenase E1 component subunit alpha: pdhA; pyruvate dehydrogenase E1 component subunit beta: pdhB.
(3) [Dihydrolipoyllysine-residue acetyltransferase] S-acetyldihydrolipoyllysine => Acetyl-CoA + Enzyme N6-(dihydrolipoyl)lysine. Acetyl-CoA + Enzyme N6-(dihydrolipoyl)lysine <=> CoA + [Dihydrolipoyllysine-residue acetyltransferase] S-acetyldihydrolipoyllysine (R02569, EC 2.3.1.12). Catalysed by pyruvate dehydrogenase E2 component (dihydrolipoyllysine-residue acetyltransferase): pdhC (lilo_0034).
  Alternative to steps 1-3: Pyruvate <=> Acetyl-CoA. Pyruvate + CoA + NAD+ <=> Acetyl-CoA + CO2 + NADH + H+ (R00209, EC 1.2.1.104). Catalysed by pyruvate dehydrogenase E1 component subunit alpha: pdhA; pyruvate dehydrogenase E1 component subunit beta: pdhB; dihydrolipoyl dehydrogenase: pdhD (lilo_0033); pyruvate dehydrogenase E2 component (dihydrolipoyllysine-residue acetyltransferase): pdhC. Alternatively: 2 Reduced ferredoxin + Acetyl-CoA + CO2 + 2 H+ <=> 2 Oxidized ferredoxin + Pyruvate + CoA (R01196, EC 1.2.7.1). Catalysed by pyruvate-ferredoxin/flavodoxin oxidoreductase: nifJ (lilo_0387). Alternatively: Pyruvate + CoA + Oxidized flavodoxin <=> Acetyl-CoA + CO2 + Reduced flavodoxin (R10866, EC 1.2.8.1). Catalysed by pyruvate-ferredoxin/flavodoxin oxidoreductase: nifJ.
(4) Enzyme N6-(dihydrolipoyl)lysine <=> Enzyme N6-(lipoyl)lysine. Enzyme N6-(dihydrolipoyl)lysine + NAD+ <=> Enzyme N6-(lipoyl)lysine + NADH + H+ (R07618, EC 1.8.1.4). Catalysed by dihydrolipoyl dehydrogenase: pdhD.

dTDP-L-Rha biosynthesis, Glc-1P => dTDP-L-Rha (module M00793, complete in this genome)
(1) D-Glucose 1-phosphate <=> dTDP-glucose. dTTP + D-Glucose 1-phosphate <=> Diphosphate + dTDP-glucose (R02328, EC 2.7.7.24). Catalysed by glucose-1-phosphate thymidylyltransferase: rmlA (lilo_0157).
(2) dTDP-glucose <=> dTDP-4-oxo-6-deoxy-D-glucose. dTDP-glucose <=> dTDP-4-oxo-6-deoxy-D-glucose + H2O (R06513, EC 4.2.1.46). Catalysed by dTDP-glucose 4,6-dehydratase: rmlB (lilo_0161).
(3) dTDP-4-oxo-6-deoxy-D-glucose <=> dTDP-4-dehydro-beta-L-rhamnose (R06514, EC 5.1.3.13). Catalysed by dTDP-4-dehydrorhamnose 3,5-epimerase: cpsM (lilo_0159).
(4) dTDP-4-dehydro-beta-L-rhamnose <=> dTDP-L-rhamnose. dTDP-L-rhamnose + NADP+ <=> dTDP-4-dehydro-beta-L-rhamnose + NADPH + H+ (R02777, EC 1.1.1.133). Catalysed by dTDP-4-dehydrorhamnose reductase: rmlC (lilo_0163).

Glycogen biosynthesis, glucose-1P => glycogen/starch (module M00854, complete in this genome)
(1) D-Glucose 1-phosphate <=> UDP-glucose. UTP + D-Glucose 1-phosphate <=> Diphosphate + UDP-glucose (R00289, EC 2.7.7.9). Catalysed by UTP--glucose-1-phosphate uridylyltransferase: hasC (lilo_1313).
(2) UDP-glucose <=> Amylose. Reaction R00292. No gene is listed for this step.
(3) From the substrate of step 1: D-Glucose 1-phosphate <=> ADP-glucose. ATP + D-Glucose 1-phosphate <=> Diphosphate + ADP-glucose (R00948, EC 2.7.7.27). Catalysed by glucose-1-phosphate adenylyltransferase: glgC (lilo_0630), glgD (lilo_0631).
(4) ADP-glucose <=> Amylose. ADP-glucose + Amylose <=> ADP + Amylose (R02421, EC 2.4.1.21). Catalysed by starch synthase: glgA (lilo_0632).
(5) Amylose <=> Starch (R02110, EC 2.4.1.18). Catalysed by 1,4-alpha-glucan branching enzyme: glgB (lilo_0108).

Thiamine salvage pathway, HMP/HET => TMP (module M00899, complete in this genome)
(1) 5-(2-Hydroxyethyl)-4-methylthiazole <=> 4-Methyl-5-(2-phosphooxyethyl)thiazole. ATP + 5-(2-Hydroxyethyl)-4-methylthiazole <=> ADP + 4-Methyl-5-(2-phosphooxyethyl)thiazole (R04448, EC 2.7.1.50). Catalysed by hydroxyethylthiazole kinase: thiM (lilo_1203).
(2) New starting compound: 4-Amino-5-hydroxymethyl-2-methylpyrimidine <=> 4-Amino-2-methyl-5-(phosphooxymethyl)pyrimidine. ATP + 4-Amino-5-hydroxymethyl-2-methylpyrimidine <=> ADP + 4-Amino-2-methyl-5-(phosphooxymethyl)pyrimidine (R03471, EC 2.7.1.49). Catalysed by hydroxymethylpyrimidine/phosphomethylpyrimidine kinase: thiD1 (lilo_1202).
(3) 4-Amino-2-methyl-5-(phosphooxymethyl)pyrimidine <=> 4-Amino-5-hydroxymethyl-2-methylpyrimidine diphosphate. ATP + 4-Amino-2-methyl-5-(phosphooxymethyl)pyrimidine <=> ADP + 4-Amino-5-hydroxymethyl-2-methylpyrimidine diphosphate (R04509, EC 2.7.4.7). Catalysed by hydroxymethylpyrimidine/phosphomethylpyrimidine kinase: thiD1.
(4) 4-Amino-5-hydroxymethyl-2-methylpyrimidine diphosphate + 4-Methyl-5-(2-phosphooxyethyl)thiazole <=> Thiamin monophosphate. 4-Amino-5-hydroxymethyl-2-methylpyrimidine diphosphate + 4-Methyl-5-(2-phosphooxyethyl)thiazole <=> Diphosphate + Thiamin monophosphate (R03223, EC 2.5.1.3). Catalysed by thiamine-phosphate pyrophosphorylase: thiE (lilo_1201).

Serine biosynthesis, glycerate-3P => serine (module M00020, complete in this genome)
(1) 3-Phospho-D-glycerate <=> 3-Phosphonooxypyruvate. 3-Phospho-D-glycerate + NAD+ <=> 3-Phosphonooxypyruvate + NADH + H+ (R01513, EC 1.1.1.95). Catalysed by D-3-phosphoglycerate dehydrogenase / 2-oxoglutarate reductase: serA (lilo_0490).
(2) 3-Phosphonooxypyruvate <=> O-Phospho-L-serine. O-Phospho-L-serine + 2-Oxoglutarate <=> 3-Phosphonooxypyruvate + L-Glutamate (R04173, EC 2.6.1.52). Catalysed by phosphoserine aminotransferase: serC (lilo_0489).
(3) O-Phospho-L-serine <=> L-Serine. O-Phospho-L-serine + H2O <=> L-Serine + Orthophosphate (R00582, EC 3.1.3.3). Catalysed by phosphoserine phosphatase: serB (lilo_0491).

C10-C20 isoprenoid biosynthesis, bacteria (module M00364, complete in this genome)
(1) Dimethylallyl diphosphate + Isopentenyl diphosphate <=> Geranyl diphosphate. Dimethylallyl diphosphate + Isopentenyl diphosphate <=> Diphosphate + Geranyl diphosphate (R01658, EC 2.5.1.1). Catalysed by geranylgeranyl diphosphate synthase, type II: ispA (lilo_0793).
(2) Geranyl diphosphate + Isopentenyl diphosphate <=> trans,trans-Farnesyl diphosphate. Geranyl diphosphate + Isopentenyl diphosphate <=> Diphosphate + trans,trans-Farnesyl diphosphate (R02003, EC 2.5.1.10). Catalysed by geranylgeranyl diphosphate synthase, type II: ispA.
(3) trans,trans-Farnesyl diphosphate + Isopentenyl diphosphate <=> Geranylgeranyl diphosphate. trans,trans-Farnesyl diphosphate + Isopentenyl diphosphate <=> Diphosphate + Geranylgeranyl diphosphate (R02061, EC 2.5.1.29). Catalysed by geranylgeranyl diphosphate synthase, type II: ispA.

Proline biosynthesis, glutamate => proline (module M00015, complete in this genome)
(1) L-Glutamate <=> L-Glutamyl 5-phosphate. ATP + L-Glutamate <=> ADP + L-Glutamyl 5-phosphate (R00239, EC 2.7.2.11). Catalysed by glutamate 5-kinase: proB (lilo_1534).
(2) L-Glutamyl 5-phosphate <=> L-Glutamate 5-semialdehyde. L-Glutamate 5-semialdehyde + Orthophosphate + NADP+ <=> L-Glutamyl 5-phosphate + NADPH + H+ (R03313, EC 1.2.1.41). Catalysed by glutamate-5-semialdehyde dehydrogenase: proA (lilo_1533).
(3) L-Glutamate 5-semialdehyde <=> (S)-1-Pyrroline-5-carboxylate. L-Glutamate 5-semialdehyde <=> (S)-1-Pyrroline-5-carboxylate + H2O (R03314). Non-enzymatic.
(4) (S)-1-Pyrroline-5-carboxylate <=> L-Proline. L-Proline + NADP+ <=> (S)-1-Pyrroline-5-carboxylate + NADPH + H+ (R01251, EC 1.5.1.2). Catalysed by pyrroline-5-carboxylate reductase: proC (lilo_1888).

Arginine biosynthesis, ornithine => arginine (module M00844, complete in this genome)
(1) Carbamoyl phosphate + L-Ornithine <=> L-Citrulline. Carbamoyl phosphate + L-Ornithine <=> Orthophosphate + L-Citrulline (R01398, EC 2.1.3.3). Catalysed by ornithine carbamoyltransferase: argF (lilo_0740), arcB (lilo_2025).
(2) L-Citrulline + L-Aspartate <=> N-(L-Arginino)succinate. ATP + L-Citrulline + L-Aspartate <=> AMP + Diphosphate + N-(L-Arginino)succinate (R01954, EC 6.3.4.5). Catalysed by argininosuccinate synthase: argG (lilo_0087).
(3) N-(L-Arginino)succinate <=> L-Arginine + Fumarate. N-(L-Arginino)succinate <=> Fumarate + L-Arginine (R01086, EC 4.3.2.1). Catalysed by argininosuccinate lyase: argH (lilo_0088).

Cysteine biosynthesis, serine => cysteine (module M00021, complete in this genome)
(1) L-Serine <=> O-Acetyl-L-serine. L-Serine + Acetyl-CoA <=> O-Acetyl-L-serine + CoA (R00586, EC 2.3.1.30). Catalysed by serine O-acetyltransferase: cysE (lilo_1857).
(2) O-Acetyl-L-serine + Hydrogen sulfide <=> L-Cysteine. O-Acetyl-L-serine + Hydrogen sulfide <=> L-Cysteine + Acetate (R00897, EC 2.5.1.47). Catalysed by cysteine synthase: cysM (lilo_0429), cysK (lilo_0719).

Phosphate acetyltransferase-acetate kinase pathway, acetyl-CoA => acetate (module M00579, complete in this genome)
(1) Acetyl-CoA <=> Acetyl phosphate. Acetyl-CoA + Orthophosphate <=> CoA + Acetyl phosphate (R00230, EC 2.3.1.8). Catalysed by phosphate acetyltransferase: pta (lilo_1637).
(2) Acetyl phosphate <=> Acetate. ATP + Acetate <=> ADP + Acetyl phosphate (R00315, EC 2.7.2.1). Catalysed by acetate kinase: ackA2 (lilo_2001), ackA1 (lilo_2002).

Pentose phosphate pathway (Pentose phosphate cycle) (module M00004, partly present)
(1) beta-D-Glucose 6-phosphate <=> D-Glucono-1,5-lactone 6-phosphate. Reaction R02736 (zwf), as in step 1 of module M00006. Alternatively: Reaction R10907 (zwf), as in step 1 of module M00006.
(2) D-Glucono-1,5-lactone 6-phosphate <=> 6-Phospho-D-gluconate. Reaction R02035 (ywcC), as in step 2 of module M00006.
(3) 6-Phospho-D-gluconate <=> D-Ribulose 5-phosphate. Reaction R01528 (gnd, gntZ), as in step 3 of module M00006. Alternatively: Reaction R10221 (gnd, gntZ), as in step 3 of module M00006.
(4) D-Ribulose 5-phosphate <=> D-Xylulose 5-phosphate (R01529, EC 5.1.3.1). Catalysed by ribulose-phosphate 3-epimerase: rpe (lilo_1930).
(5) From the product of step 3: D-Ribulose 5-phosphate <=> D-Ribose 5-phosphate. D-Ribose 5-phosphate <=> D-Ribulose 5-phosphate (R01056, EC 5.3.1.6). Catalysed by ribose 5-phosphate isomerase A: rpiA (lilo_2201).
(6) D-Ribose 5-phosphate + D-Xylulose 5-phosphate <=> Sedoheptulose 7-phosphate + D-Glyceraldehyde 3-phosphate. Sedoheptulose 7-phosphate + D-Glyceraldehyde 3-phosphate <=> D-Ribose 5-phosphate + D-Xylulose 5-phosphate (R01641, EC 2.2.1.1). Catalysed by transketolase: tkt (lilo_1549).
(7) Sedoheptulose 7-phosphate + D-Glyceraldehyde 3-phosphate <=> D-Erythrose 4-phosphate + D-Fructose 6-phosphate. Reaction R08575. No gene is listed for this step.
(8) D-Erythrose 4-phosphate + D-Xylulose 5-phosphate <=> D-Fructose 6-phosphate + D-Glyceraldehyde 3-phosphate. D-Fructose 6-phosphate + D-Glyceraldehyde 3-phosphate <=> D-Erythrose 4-phosphate + D-Xylulose 5-phosphate (R01067, EC 2.2.1.1). Catalysed by transketolase: tkt.
(9) D-Fructose 6-phosphate <=> alpha-D-Glucose 6-phosphate. Reaction R13199 (pgiA), as in step 2 of module M00001.
(10) alpha-D-Glucose 6-phosphate <=> beta-D-Glucose 6-phosphate (R02739, EC 5.3.1.9). Catalysed by glucose-6-phosphate isomerase: pgiA.

Reductive pentose phosphate cycle (Calvin cycle) (module M00165, partly present)
(1) CO2 + D-Ribulose 1,5-bisphosphate <=> 3-Phospho-D-glycerate. Reaction R00024. No gene is listed for this step.
(2) 3-Phospho-D-glycerate <=> 3-Phospho-D-glyceroyl phosphate. Reaction R01512 (pgk), as in step 7 of module M00001.
(3) 3-Phospho-D-glyceroyl phosphate <=> D-Glyceraldehyde 3-phosphate. Reaction R01061 (gapA, gapB), as in step 6 of module M00001.
(4) D-Glyceraldehyde 3-phosphate <=> Glycerone phosphate. Reaction R01015 (tpiA), as in step 5 of module M00001.
(5) D-Glyceraldehyde 3-phosphate + Glycerone phosphate <=> D-Fructose 1,6-bisphosphate. Reaction R01068 (lilo_1276, fbaA), as in step 4 of module M00001.
(6) D-Fructose 1,6-bisphosphate <=> D-Fructose 6-phosphate. D-Fructose 1,6-bisphosphate + H2O <=> D-Fructose 6-phosphate + Orthophosphate (R00762, EC 3.1.3.11). Catalysed by fructose-1,6-bisphosphatase III: fbp (lilo_0213).
(7) D-Fructose 6-phosphate + D-Glyceraldehyde 3-phosphate <=> D-Erythrose 4-phosphate + D-Xylulose 5-phosphate. Reaction R01067 (tkt), as in step 8 of module M00004.
(8) D-Erythrose 4-phosphate + Glycerone phosphate <=> Sedoheptulose 1,7-bisphosphate. Sedoheptulose 1,7-bisphosphate <=> Glycerone phosphate + D-Erythrose 4-phosphate (R01829, EC 4.1.2.13). Catalysed by fructose-bisphosphate aldolase, class II: lilo_1276, fbaA.
(9) From the product of step 7: D-Erythrose 4-phosphate + D-Fructose 6-phosphate <=> Sedoheptulose 7-phosphate + D-Glyceraldehyde 3-phosphate. Reaction R08575. No gene is listed for this step.
(10) From the product of step 8: Sedoheptulose 1,7-bisphosphate <=> Sedoheptulose 7-phosphate. Reaction R01845. No gene is listed for this step.
(11) Sedoheptulose 7-phosphate + D-Glyceraldehyde 3-phosphate <=> D-Ribose 5-phosphate + D-Xylulose 5-phosphate. Reaction R01641 (tkt), as in step 6 of module M00004.
(12) D-Ribose 5-phosphate <=> D-Ribulose 5-phosphate. Reaction R01056 (rpiA), as in step 5 of module M00004.
(13) From the product of step 11: D-Xylulose 5-phosphate <=> D-Ribulose 5-phosphate. Reaction R01529 (rpe), as in step 4 of module M00004.
(14) D-Ribulose 5-phosphate <=> D-Ribulose 1,5-bisphosphate. Reaction R01523. No gene is listed for this step.

Lysine biosynthesis, acetyl-DAP pathway, aspartate => lysine (module M00525, partly present)
(1) L-Aspartate <=> 4-Phospho-L-aspartate. Reaction R00480 (thrA), as in step 1 of module M00017.
(2) 4-Phospho-L-aspartate <=> L-Aspartate 4-semialdehyde. Reaction R02291 (asd), as in step 2 of module M00017.
(3) L-Aspartate 4-semialdehyde <=> (2S,4S)-4-Hydroxy-2,3,4,5-tetrahydrodipicolinate. L-Aspartate 4-semialdehyde + Pyruvate <=> (2S,4S)-4-Hydroxy-2,3,4,5-tetrahydrodipicolinate + H2O (R10147, EC 4.3.3.7). Catalysed by 4-hydroxy-tetrahydrodipicolinate synthase: dapA (lilo_1544).
(4) (2S,4S)-4-Hydroxy-2,3,4,5-tetrahydrodipicolinate <=> 2,3,4,5-Tetrahydrodipicolinate. 2,3,4,5-Tetrahydrodipicolinate + NAD+ + H2O <=> (2S,4S)-4-Hydroxy-2,3,4,5-tetrahydrodipicolinate + NADH + H+ (R04198, EC 1.17.1.8). Catalysed by 4-hydroxy-tetrahydrodipicolinate reductase: dapB (lilo_1485). Alternatively: 2,3,4,5-Tetrahydrodipicolinate + NADP+ + H2O <=> (2S,4S)-4-Hydroxy-2,3,4,5-tetrahydrodipicolinate + NADPH + H+ (R04199, EC 1.17.1.8). Catalysed by 4-hydroxy-tetrahydrodipicolinate reductase: dapB.
